Path2Models BMID000000140834: Selenocompound metabolism
Organism: Synechococcus sp. (strain ATCC 27264 / PCC 7002 / PR-6)
7 reactions and 5 genes.
The model assigns no subsystems; reactions are grouped by the KEGG pathway of their KEGG reaction, so a group may be only a fragment of its pathway. Arrows are two-way because the pipeline did not curate directions.

1. Hydrogen selenide:NADP+ oxidoreductase, EC 1.8.1.2, 1.8.1.9
   2 H(+) + 3 H2O + 3 NADP(+) + hydrogen selenide <=> 5 H(+) + selenous acid + 3 NADPH  (intracellular)
   Genes: SYNPCC7002_A0792

2. L-selenocysteine selenide-lyase (L-alanine-forming), EC 4.4.1.16
   H(+) + L-alanine zwitterion + an oxidized electron acceptor + hydrogen selenide <=> AH2 + L-selenocysteine zwitterion  (intracellular)
   Genes: SYNPCC7002_A1811

3. ATP:selenate adenylyltransferase, EC 2.7.7.4
   2 H(+) + selenic acid + ATP <=> 2 H(+) + diphosphate(3-) + adenosine 5'-phosphoselenate  (intracellular)
   Genes: SYNPCC7002_A1344

4. Selenomethionine:tRNAMet ligase (AMP-forming), EC 6.1.1.10
   diphosphate(3-) + AMP + Sem-tRNA(Met) <=> L-selenomethionine + ATP + tRNA(Met)  (intracellular)
   Genes: SYNPCC7002_A2706

5. 5-methyltetrahydropteroyltri-L-glutamate:L-selenohomocysteine Se-methyltransferase, EC 2.1.1.13, 2.1.1.14
   5 H(+) + L-selenomethionine + tetrahydropteroyltri-L-glutamate(4-) <=> 5 H(+) + selenohomocysteine + 5-methyltetrahydropteroyltri-L-glutamate(4-)  (intracellular)
   Genes: SYNPCC7002_A2466

6. Se-methyl-L-selenocysteine methaneselenol-lyase (deaminating; pyruvate-forming), EC 4.4.1.16
   H2O + Se-methyl-L-selenocysteine zwitterion <=> NH4(+) + pyruvate + methylselenol  (intracellular)
   Genes: SYNPCC7002_A1811

7. methaneselenol:NADP+ oxidoreductase, EC 1.8.1.9
   2 H2O + 2 NADP(+) + methylselenol <=> 2 H(+) + Methylselenic acid + 2 NADPH  (intracellular)
   Genes: SYNPCC7002_A0792